# Cardiolipin Biosynthesis CL(18:4(6Z,9Z,12Z,15Z)/20:2(11Z,14Z)/18:4(6Z,9Z,12Z,15Z)/22:5(7Z,10Z,13Z,16Z,19Z)) (SMP0246514)

Organism: Homo sapiens
Category: Metabolic

## Reactions among these elements
1. Dihydroxyacetone phosphate + NADH => Glycerol 3-phosphate + NAD; enzyme: Glycerol-3-phosphate dehydrogenase [NAD(+)], cytoplasmic (GPD1)
2. Stearidonoyl-CoA + Glycerol 3-phosphate => Coenzyme A + LysoPA(18:4(6Z,9Z,12Z,15Z)/0:0); enzyme: Glycerol-3-phosphate acyltransferase (GPAM)
3. LysoPA(18:4(6Z,9Z,12Z,15Z)/0:0) + Eicosadienoyl-CoA => Coenzyme A + PA(18:4(6Z,9Z,12Z,15Z)/20:2(11Z,14Z)); enzyme: 1-Acyl-sn-glycerol-3-phosphate acyltransferase epsilon

## Proteins
Glycerol-3-phosphate dehydrogenase [NAD(+)], cytoplasmic (GPD1, P21695); 1-Acyl-sn-glycerol-3-phosphate acyltransferase epsilon (AGPAT5, Q9NUQ2); Phosphatidate cytidylyltransferase 2 (CDS2, O95674); CDP-diacylglycerol--glycerol-3-phosphate 3-phosphatidyltransferase, mitochondrial (PGS1, Q32NB8); Phosphatidylglycerophosphatase and protein-tyrosine phosphatase 1 (PTPMT1, Q8WUK0); Cardiolipin synthase (CRLS1, Q9UJA2); Glycerol-3-phosphate acyltransferase

## Genes in the diagram
GPAM

## Metabolites
Coenzyme A; Cytidine monophosphate; Cytidine triphosphate; Dihydroxyacetone phosphate; Eicosadienoyl-CoA; Glycerol 3-phosphate; Hydrogen Ion; LysoPA(18:4(6Z,9Z,12Z,15Z)/0:0); NAD; NADH; PA(18:4(6Z,9Z,12Z,15Z)/20:2(11Z,14Z)); PG(16:0/16:0); Phosphate; Pyrophosphate; Stearidonoyl-CoA; Water

## Description
Cardiolipin (CL) is an important component of the inner mitochondrial membrane where it constitutes about 20% of the total lipid composition. It is essential for the optimal function of numerous enzymes that are involved in mitochondrial energy metabolism (Wikipedia). Cardiolipin biosynthesis occurs mainly in the mitochondria, but there also exists an alternative synthesis route for CDP-diacylglycerol that takes place in the endoplasmic reticulum. This second route may supplement this pathway. All membrane-localized enzymes are coloured dark green in the image. First, dihydroxyacetone phosphate (or glycerone phosphate) from glycolysis is used by the cytosolic enzyme glycerol-3-phosphate dehydrogenase [NAD(+)] to synthesize sn-glycerol 3-phosphate. Second, the mitochondrial outer membrane enzyme glycerol-3-phosphate acyltransferase esterifies an acyl-group to the sn-1 position of sn-glycerol 3-phosphate to form 1-acyl-sn-glycerol 3-phosphate (lysophosphatidic acid or LPA). Third, the enzyme 1-acyl-sn-glycerol-3-phosphate acyltransferase converts LPA into phosphatidic acid (PA or 1,2-diacyl-sn-glycerol 3-phosphate) by esterifying an acyl-group to the sn-2 position of the glycerol backbone. PA is then transferred to the inner mitochondrial membrane to continue cardiolipin synthesis. Fourth, magnesium-dependent phosphatidate cytidylyltransferase catalyzes the conversion of PA into CDP-diacylglycerol. Fifth, CDP-diacylglycerol--glycerol-3-phosphate 3-phosphatidyltransferase synthesizes phosphatidylglycerophosphate (PGP). Sixth, phosphatidylglycerophosphatase and protein-tyrosine phosphatase dephosphorylates PGP to form phosphatidylglycerol (PG). Last, cardiolipin synthase catalyzes the synthesis of cardiolipin by transferring a phosphatidyl group from a second CDP-diacylglycerol to PG. It requires a divalent metal cation cofactor.

## References
PMID 16678169, PMID 21173190, PMID 22409430, PMID 16460752, PMID 24549054, PMID 7772607, PMID 14702039, PMID 17974005